Cardiolipin Biosynthesis CL(a-13:0/16:0/17:0/21:0) (SMP0314377)

Organism: Mus musculus
Category: Metabolite Pathway / Metabolic

Summary:
Cardiolipin (CL) is an important component of the inner mitochondrial membrane where it constitutes about 20% of the total lipid composition. It is essential for the optimal function of numerous enzymes that are involved in mitochondrial energy metabolism (Wikipedia). Cardiolipin biosynthesis occurs mainly in the mitochondria, but there also exists an alternative synthesis route for CDP-diacylglycerol that takes place in the endoplasmic reticulum. This second route may supplement this pathway. All membrane-localized enzymes are coloured dark green in the image. First, dihydroxyacetone phosphate (or glycerone phosphate) from glycolysis is used by the cytosolic enzyme glycerol-3-phosphate dehydrogenase [NAD(+)] to synthesize sn-glycerol 3-phosphate. Second, the mitochondrial outer membrane enzyme glycerol-3-phosphate acyltransferase esterifies an acyl-group to the sn-1 position of sn-glycerol 3-phosphate to form 1-acyl-sn-glycerol 3-phosphate (lysophosphatidic acid or LPA). Third, the enzyme 1-acyl-sn-glycerol-3-phosphate acyltransferase converts LPA into phosphatidic acid (PA or 1,2-diacyl-sn-glycerol 3-phosphate) by esterifying an acyl-group to the sn-2 position of the glycerol backbone. PA is then transferred to the inner mitochondrial membrane to continue cardiolipin synthesis. Fourth, magnesium-dependent phosphatidate cytidylyltransferase catalyzes the conversion of PA into CDP-diacylglycerol. Fifth, CDP-diacylglycerol--glycerol-3-phosphate 3-phosphatidyltransferase synthesizes phosphatidylglycerophosphate (PGP). Sixth, phosphatidylglycerophosphatase and protein-tyrosine phosphatase dephosphorylates PGP to form phosphatidylglycerol (PG). Last, cardiolipin synthase catalyzes the synthesis of cardiolipin by transferring a phosphatidyl group from a second CDP-diacylglycerol to PG. It requires a divalent metal cation cofactor.

References:
PMID 3027100, PMID 3755721, PMID 3015943, PMID 1721057, PMID 16682971, PMID 16141072